ROS detoxification in Enterococcus faecalis B1376
Subsystem of AGORA2 Enterococcus faecalis B1376, a genome-scale metabolic model of Enterococcus faecalis B1376, version 2.01. It holds 3 reactions and 3 genes.

- 2 H+ + 2 superoxide => Hydrogen peroxide + O2 in the cytosol. Superoxide Dismutase (EC 1.15.1.1), encoded by QAK_RS13520. KEGG R00275; MetaNetX MNXR104498.
- Hydrogen peroxide + Reduced thioredoxin => 2 H2O + Oxidized thioredoxin in the cytosol. hydrogen peroxide reductase (thioredoxin) (EC 1.11.1.7), encoded by QAK_RS05860. MetaNetX MNXR84323.
- 2 Hydrogen peroxide => 2 H2O + O2 in the cytosol. Hydrogen-Peroxide:Hydrogen-Peroxide Oxidoreductase Ec:1.11.1.6, encoded by QAK_RS06775. MetaNetX MNXR1045.